Carotenoid biosynthesis in Prevotella micans F0438
Subsystem of 883158.3 (emmamglass/ProbioticsAndWomensHealth), a genome-scale metabolic model of Prevotella micans F0438. It holds 5 reactions and 1 gene.
The model file names no subsystems; reactions are grouped by the subsystem or pathway that their identifiers have in BiGG, VMH, KEGG or MetaCyc, so a group may be only a fragment of its pathway.
Gene identifiers with a prefix, such as mtw:CQW49_13335, appear to be sequence matches in KEGG and can belong to other species.

- 3,4-Dehydrorhodopin + S-Adenosyl-L-methionine <=> Anhydrorhodovibrin + S-Adenosyl-homocysteine + H+ in the cytosol. S-Adenosyl-L-Methionine:Demethylspheroidene O-Methyltransferase (EC 2.1.1.-, 2.1.1.210), encoded by mtw:CQW49_13335.
- Hydroxyspirilloxanthin + S-Adenosyl-L-methionine <=> Spirilloxanthin + S-Adenosyl-homocysteine + H+ in the cytosol. S-Adenosyl-L-Methionine:Demethylspheroidene O-Methyltransferase (EC 2.1.1.-, 2.1.1.210), encoded by mtw:CQW49_13335.
- Rhodopin + S-Adenosyl-L-methionine <=> 3,4-Dihydroanhydrorhodovibrin + S-Adenosyl-homocysteine + H+ in the cytosol. S-Adenosyl-L-Methionine:Demethylspheroidene O-Methyltransferase (EC 2.1.1.210), encoded by mtw:CQW49_13335.
- 3',4'-Dihydrorhodovibrin + S-Adenosyl-L-methionine <=> 3,4,3',4'-Tetrahydrospirilloxanthin + S-Adenosyl-homocysteine + H+ in the cytosol. S-Adenosyl-L-Methionine:Demethylspheroidene O-Methyltransferase (EC 2.1.1.210), encoded by mtw:CQW49_13335.
- Demethylspheroidene + S-Adenosyl-L-methionine <=> Spheroidene + S-Adenosyl-homocysteine + H+ in the cytosol. S-Adenosyl-L-Methionine:Demethylspheroidene O-Methyltransferase (EC 2.1.1.210), encoded by mtw:CQW49_13335.